One subsystem of scoGEM, a genome-scale metabolic model of Streptomyces coelicolor A3(2): 1 reaction and 1 gene.
The model file names no subsystems; reactions are grouped by the subsystem or pathway that their identifiers have in BiGG, VMH, KEGG or MetaCyc, so a group may be only a fragment of its pathway.

1. S-hydroxymethyl-glutathione dehydrogenase;NAD- and glutathione-dependent formaldehyde dehydrogenase;hydroxymethylglutathione dehydrogenase (NADPH), EC 1.1.1.284
   S-(hydroxymethyl)glutathione + NADP+ -> S-formylglutathione + H+ + NADPH  (cytoplasm)
   Genes: SCO1705

Subsystem: formaldehyde oxidation II (glutathione-dependent)